Cholesterol metabolism in Ruminococcus obeum A2 162
Subsystem of AGORA2 Ruminococcus obeum A2 162, a genome-scale metabolic model of Ruminococcus obeum A2 162, version 2.01. It holds 3 reactions and 2 genes.

- Dimethylallyl diphosphate + Isopentenyl diphosphate => Geranyl diphosphate + Diphosphate in the cytosol. Dimethylallyltranstransferase (EC 2.5.1.1), encoded by 657314.3.peg.452.
- Geranyl diphosphate + Isopentenyl diphosphate => Farnesyl diphosphate + Diphosphate in the cytosol. Geranyltranstransferase (EC 2.5.1.10), encoded by 657314.3.peg.452.
- Farnesyl diphosphate + Isopentenyl diphosphate => 2-trans,6-trans,10-trans-geranylgeranyl diphosphate(3-) + Diphosphate in the cytosol. Farnesyltranstransferase (EC 2.5.1.29), encoded by 657314.3.peg.1364.